Model Exported from COBRA Toolbox (emilpaulitz/PCM): MetaCyc:L-tryptophan biosynthesis
Organism: an organism or community that the file does not name
17 reactions and 13 genes.

1. Chorismate pyruvate-lyase (amino-accepting), EC 4.1.3.27
   Glutamine + Chorismate + 31.5484 prot_A0A1I9LMN9 + 28.0441 prot_G00537 + 14.5216 prot_Q9FJM5 + 12.636 prot_Q9FXK1 → Pyruvate + Glutamate + H+, proton + Anthranilate  (chloroplast)
   Genes: ATYo_0_2G28560 and At1g24807 and At3g55870 and At5g57890
   Note: GPR curated from Uniprot stating that this enzyme is aheterotetramer, and a phylogenetic tree from an MSA of allgenes from KEGG associated to this reaction to find out whichof the genes not manually curated in Uniprot is an isoform ofwhich manually curated subunit.

2. (1S,2R)-1-C-(indol-3-yl)glycerol 3-phosphate D-glyceraldehyde-3-phosphate-lyase (reversible), EC 4.2.1.20, 4.1.2.8
   2 H+, proton + Glyceraldehyde 3-phosphate + Indole + 1095.28 prot_G00939 + 1590.4 prot_G01170 → Indoleglycerol phosphate  (chloroplast)
   Genes: ATYo_0_3G49710 and ATYo_0_4G34480

3. (1S,2R)-1-C-(indol-3-yl)glycerol 3-phosphate D-glyceraldehyde-3-phosphate-lyase, EC 4.2.1.20, 4.1.2.8
   Indoleglycerol phosphate + 494.642 prot_G00939 + 718.244 prot_G01170 → 2 H+, proton + Glyceraldehyde 3-phosphate + Indole  (chloroplast)
   Genes: ATYo_0_3G49710 and ATYo_0_4G34480

4. (1S,2R)-1-C-(indol-3-yl)glycerol 3-phosphate D-glyceraldehyde-3-phosphate-lyase (reversible), EC 4.2.1.20, 4.1.2.8
   2 H+, proton + Glyceraldehyde 3-phosphate + Indole + 1095.28 prot_G00939 + 1683.57 prot_G01301 → Indoleglycerol phosphate  (chloroplast)
   Genes: ATYo_0_3G49710 and ATYo_0_5G53600

5. (1S,2R)-1-C-(indol-3-yl)glycerol 3-phosphate D-glyceraldehyde-3-phosphate-lyase, EC 4.2.1.20, 4.1.2.8
   Indoleglycerol phosphate + 494.642 prot_G00939 + 760.323 prot_G01301 → 2 H+, proton + Glyceraldehyde 3-phosphate + Indole  (chloroplast)
   Genes: ATYo_0_3G49710 and ATYo_0_5G53600

6. N-(5-Phospho-beta-D-ribosyl)anthranilate ketol-isomerase, EC 5.3.1.24
   3 H+, proton + N-(5-Phospho-D-ribosyl)anthranilate + 0.0588419 prot_G00061 → 1-(2-Carboxyphenylamino)-1-deoxy-D-ribulose 5-phosphate  (chloroplast)
   Genes: ATYo_0_1G36490

7. 1-(2-Carboxyphenylamino)-1-deoxy-D-ribulose-5-phosphate carboxy-lyase(cyclizing), EC 4.1.1.48
   1-(2-Carboxyphenylamino)-1-deoxy-D-ribulose 5-phosphate + 0.447846 prot_standard → H2O, water + Indoleglycerol phosphate + CO2, carbon dioxide  (chloroplast)

8. N-(5-Phospho-beta-D-ribosyl)anthranilate ketol-isomerase, EC 5.3.1.24
   3 H+, proton + N-(5-Phospho-D-ribosyl)anthranilate + 0.0540662 prot_G01292 → 1-(2-Carboxyphenylamino)-1-deoxy-D-ribulose 5-phosphate  (chloroplast)
   Genes: ATYo_0_5G14290

9. L-serine hydro-lyase (adding indole; L-tryptophan-forming), EC 4.2.1.20
   Indole + Serine + 1095.28 prot_G00939 + 1590.4 prot_G01170 → H2O, water + L-Tryptophan  (chloroplast)
   Genes: ATYo_0_3G49710 and ATYo_0_4G34480

10. L-serine hydro-lyase (adding indole; L-tryptophan-forming), EC 4.2.1.20
   Indole + Serine + 1095.28 prot_G00939 + 1683.57 prot_G01301 → H2O, water + L-Tryptophan  (chloroplast)
   Genes: ATYo_0_3G49710 and ATYo_0_5G53600

11. N-(5-Phospho-D-ribosyl)anthranilate:pyrophosphate phosphoribosyl-transferase (reversible), EC 2.4.2.18
   Anthranilate + 5-Phosphoribosyl 1-pyrophosphate + 2.42304 prot_G01398 → Diphosphate, Pyrophosphate + N-(5-Phospho-D-ribosyl)anthranilate  (chloroplast)
   Genes: ATYo_0_5G25590

12. N-(5-Phospho-D-ribosyl)anthranilate:pyrophosphate phosphoribosyl-transferase, EC 2.4.2.18
   Diphosphate, Pyrophosphate + N-(5-Phospho-D-ribosyl)anthranilate + 2.42304 prot_G01398 → Anthranilate + 5-Phosphoribosyl 1-pyrophosphate  (chloroplast)
   Genes: ATYo_0_5G25590

13. Chorismate pyruvate-lyase (amino-accepting), EC 4.1.3.27
   Glutamine + Chorismate + 31.5484 prot_A0A1I9LMN9 + 28.0441 prot_G00537 + 11.8257 prot_Q9FE37 + 14.5216 prot_Q9FJM5 → Pyruvate + Glutamate + H+, proton + Anthranilate  (chloroplast)
   Genes: ATYo_0_2G28560 and At1g24909 and At3g55870 and At5g57890
   Note: GPR curated from Uniprot stating that this enzyme is aheterotetramer, and a phylogenetic tree from an MSA of allgenes from KEGG associated to this reaction to find out whichof the genes not manually curated in Uniprot is an isoform ofwhich manually curated subunit.

14. Chorismate pyruvate-lyase (amino-accepting), EC 4.1.3.27
   Glutamine + Chorismate + 31.5484 prot_A0A1I9LMN9 + 28.0441 prot_G00537 + 14.5881 prot_Q42565 + 14.5216 prot_Q9FJM5 → Pyruvate + Glutamate + H+, proton + Anthranilate  (chloroplast)
   Genes: ATYo_0_2G28560 and At1g25220 and At3g55870 and At5g57890
   Note: GPR curated from Uniprot stating that this enzyme is aheterotetramer, and a phylogenetic tree from an MSA of allgenes from KEGG associated to this reaction to find out whichof the genes not manually curated in Uniprot is an isoform ofwhich manually curated subunit.

15. Chorismate pyruvate-lyase (amino-accepting), EC 4.1.3.27
   Glutamine + Chorismate + 28.0441 prot_G00537 + 31.7586 prot_P32068 + 14.5216 prot_Q9FJM5 + 12.636 prot_Q9FXK1 → Pyruvate + Glutamate + H+, proton + Anthranilate  (chloroplast)
   Genes: ATYo_0_2G28560 and At1g24807 and At5g05730 and At5g57890
   Note: GPR curated from Uniprot stating that this enzyme is aheterotetramer, and a phylogenetic tree from an MSA of allgenes from KEGG associated to this reaction to find out whichof the genes not manually curated in Uniprot is an isoform ofwhich manually curated subunit.

16. Chorismate pyruvate-lyase (amino-accepting), EC 4.1.3.27
   Glutamine + Chorismate + 28.0441 prot_G00537 + 31.7586 prot_P32068 + 11.8257 prot_Q9FE37 + 14.5216 prot_Q9FJM5 → Pyruvate + Glutamate + H+, proton + Anthranilate  (chloroplast)
   Genes: ATYo_0_2G28560 and At1g24909 and At5g05730 and At5g57890
   Note: GPR curated from Uniprot stating that this enzyme is aheterotetramer, and a phylogenetic tree from an MSA of allgenes from KEGG associated to this reaction to find out whichof the genes not manually curated in Uniprot is an isoform ofwhich manually curated subunit.

17. Chorismate pyruvate-lyase (amino-accepting), EC 4.1.3.27
   Glutamine + Chorismate + 28.0441 prot_G00537 + 31.7586 prot_P32068 + 14.5881 prot_Q42565 + 14.5216 prot_Q9FJM5 → Pyruvate + Glutamate + H+, proton + Anthranilate  (chloroplast)
   Genes: ATYo_0_2G28560 and At1g25220 and At5g05730 and At5g57890
   Note: GPR curated from Uniprot stating that this enzyme is aheterotetramer, and a phylogenetic tree from an MSA of allgenes from KEGG associated to this reaction to find out whichof the genes not manually curated in Uniprot is an isoform ofwhich manually curated subunit.